Nitrogen metabolism in an organism or community that the file does not name
Subsystem of E. coli iJR904 (bioasp/meneco-pp), a genome-scale metabolic model of an organism or community that the file does not name. It holds 9 reactions.
The model file names no subsystems; reactions are grouped by the subsystem or pathway that their identifiers have in BiGG, VMH, KEGG or MetaCyc, so a group may be only a fragment of its pathway.

1. Allantoinase (ALLTN), EC 3.5.2.5
   Allantoin + H2O -> H+ + Allantoate  (cytosol)

2. Cyanate aminohydrolase (CYNTAH), EC 4.2.1.104
   Cyanate + 3 H+ + Bicarbonate -> 2 CO2 + Ammonium  (cytosol)

3. NADH:flavorubredoxin oxidoreductase (NHFRBO), EC 1.7.1.14
   H+ + NADH + 2 Nitric oxide -> H2O + NAD+ + Nitrous oxide  (cytosol)

4. Nitric oxide dioxygenase (NODOx), EC 1.14.12.17
   NADH + 2 Nitric oxide + 2 O2 -> H+ + 2 Nitrate + NAD+  (cytosol)

5. Nitric oxide dioxygenase (NODOy), EC 1.14.12.17
   NADPH + 2 Nitric oxide + 2 O2 -> NADP+ + H+ + 2 Nitrate  (cytosol)

6. Nitrite Reductase (Ubiquinole-8, periplasm) (NTRIR3pp)
   2 H+ [periplasm] + Nitrite [periplasm] + 3 Ubiquinol-8 [cytosol] -> Ammonium [periplasm] + 3 Ubiquinone-8 [cytosol] + 2 H2O [periplasm]

7. Nitrite Reductase (Menaquinole-8, periplasm) (NTRIR4pp)
   2 H+ [periplasm] + 3 Menaquinol 8 [cytosol] + Nitrite [periplasm] -> 3 Menaquinone 8 [cytosol] + Ammonium [periplasm] + 2 H2O [periplasm]

8. Phenethylamine oxidase (PEAMNOpp), EC 1.4.3.21, 1.4.3.22, 1.4.3.4
   H2O + O2 + Phenethylamine -> Phenylacetaldehyde + Hydrogen peroxide + Ammonium  (periplasm)

9. Ureidoglycolate hydrolase (UGLYCH), EC 3.5.1.116, 3.5.3.19
   H2O + 2 H+ + (-)-Ureidoglycolate -> CO2 + 2 Ammonium + Glyoxylate  (cytosol)